Glutamate metabolism in Bacteroides sp.
Subsystem of Bacteroides sp. 4_3_47FAA (cgj-tang/MAMBO_MCMC_run), a genome-scale metabolic model of Bacteroides sp.. It holds 7 reactions and 12 genes.
The model file names no subsystems; reactions are grouped by the subsystem or pathway that their identifiers have in BiGG, VMH, KEGG or MetaCyc, so a group may be only a fragment of its pathway.

- ATP + L-glutamate(1-) + Ammonium → ADP + L-glutamine + H+ + phosphate in the cytosol. glutamine synthetase (EC 6.3.1.2), encoded by 457394.3.peg.1087 or 457394.3.peg.2754 or 457394.3.peg.883.
- L-glutamine + H2O → L-glutamate(1-) + Ammonium in the cytosol. glutaminase (EC 3.5.1.2), encoded by 457394.3.peg.1004 or 457394.3.peg.22.
- L-glutamate(1-) + H+ → 4-Aminobutanoate + CO2 in the cytosol. Glutamate Decarboxylase (EC 4.1.1.15), encoded by 0000000.0.peg.1005.
- L-glutamate(1-) + H2O + NAD+ → 2-Oxoglutarate + H+ + NADH + Ammonium in the cytosol. glutamate dehydrogenase (NAD) (EC 1.4.1.4), encoded by 457394.3.peg.3756 or 457394.3.peg.3761.
- L-glutamate(1-) + H2O + NADP+ ⇌ 2-Oxoglutarate + H+ + NADPH + Ammonium in the cytosol. glutamate dehydrogenase (NADP) (EC 1.4.1.4), encoded by 457394.3.peg.3756 or 457394.3.peg.3761.
- 2 L-glutamate(1-) + NADP+ ⇌ 2-Oxoglutarate + L-glutamine + H+ + NADPH in the cytosol. L-Glutamate:NADP+ oxidoreductase (transaminating) (EC 1.4.1.13), encoded by 0000000.0.peg.876 and 0000000.0.peg.877.
- 2-Oxoglutarate + L-glutamine + H+ + NADPH → 2 L-glutamate(1-) + NADP+ in the cytosol. glutamate synthase (NADPH) (EC 1.4.1.13), encoded by 457394.3.peg.876 and 457394.3.peg.877.

Genes: 457394.3.peg.1087, 457394.3.peg.2754, 457394.3.peg.883, 0000000.0.peg.1005, 457394.3.peg.3756, 457394.3.peg.3761, 457394.3.peg.1004, 457394.3.peg.22, 0000000.0.peg.876, 0000000.0.peg.877, 457394.3.peg.876, 457394.3.peg.877